Organism: Saccharomyces cerevisiae S288C
Source: YMDB

Reactions of these enzymes among the pathway's metabolites
1. PA(14:1(11Z)/14:1(11Z)) + Hydrogen Ion + Cytidine triphosphate => Pyrophosphate + CDP-DG(14:1(11Z)/14:1(11Z)); enzyme: Phosphatidate cytidylyltransferase (CDS1), Phosphatidate cytidylyltransferase, mitochondrial (TAM41)
2. CDP-DG(14:1(11Z)/14:1(11Z)) + Glycerol 3-phosphate => PGP(16:0/16:0) + Hydrogen Ion + Cytidine monophosphate; enzyme: CDP-diacylglycerol--glycerol-3-phosphate 3-phosphatidyltransferase (PGS1)
3. PGP(16:0/16:0) + water => phosphate + PG(16:0/16:0); enzyme: Phosphatidylglycerophosphatase GEP4, mitochondrial (GEP4)
4. PG(16:0/16:0) + CDP-DG(16:0/22:1(9Z)) => Cytidine monophosphate + Hydrogen Ion + CL(14:1(11Z)/14:1(11Z)/16:0/22:1(9Z)); enzyme: Cardiolipin synthase (CRD1)
5. CL(14:1(11Z)/14:1(11Z)/16:0/22:1(9Z)) => 1-MLCL(0:0/16:0/16:0/16:0); enzyme: Cld1p (N1P9W4)
6. 2-MLCL(16:0/16:0/16:0/0:0) => CL(14:1(11Z)/14:1(11Z)/16:0/22:1(9Z)); enzyme: Taz1p (N1NWI7)

Proteins
Probable 1-acyl-sn-glycerol-3-phosphate acyltransferase (SLC1, YDL052C, P33333); Glycerol-3-phosphate O-acyltransferase 1 (GPT1, YBL011W, P32784); Glycerol-3-phosphate O-acyltransferase 2 (GPT2, YKR067W, P36148); Lysophospholipid acyltransferase (ALE1, YOR175C, Q08548); CDP-diacylglycerol--glycerol-3-phosphate 3-phosphatidyltransferase (PGS1, YCL004W, P25578); Phosphatidate cytidylyltransferase (CDS1, YBR029C, P38221); Cardiolipin synthase (CRD1, YDL142C, Q07560); Lipase 5 (TGL5, YOR081C, Q12043); Lipase 4 (TGL4, YKR089C, P36165); Phosphatidylglycerophosphatase GEP4, mitochondrial (GEP4, YHR100C, P38812); Taz1p (N1NWI7); Cld1p (N1P9W4); Mitochondrial distribution and morphology protein 35 (MDM35, YKL053C-A, O60200); Mitochondrial distribution and morphology protein 10 (MDM10, YAL010C, P18409); Maintenance of mitochondrial morphology protein 1 (MMM1, YLL006W, P41800); Mitochondrial distribution and morphology protein 34 (MDM34, YGL219C, P53083); Phosphatidate cytidylyltransferase, mitochondrial (TAM41, YGR046W, P53230); Protein UPS1, mitochondrial (UPS1, YLR193C, Q05776); Lysophosphatidic acid:oleoyl-CoA acyltransferase 1 (LOA1, YPR139C, Q06508); Mitochondrial distribution and morphology protein 12 (MDM12, YOL009C, Q92328)

Metabolites
Coenzyme A; Glycerol 3-phosphate; Pyrophosphate; LPA(16:0/0:0); Cytidine triphosphate; Palmityl-CoA; Dihydroxyacetone phosphate; Cytidine monophosphate; NADPH; NADP; hexadec-2-enoyl-CoA; palmitoyl-CoA; hydron; water; phosphate; PA(16:0/16:1(9Z)); CL(14:1(11Z)/14:1(11Z)/16:0/22:1(9Z)); 1-MLCL(0:0/16:0/16:0/16:0); 2-MLCL(16:0/16:0/16:0/0:0); CDP-DG(14:1(11Z)/14:1(11Z)); CDP-DG(16:0/22:1(9Z)); PA(14:1(11Z)/14:1(11Z)); PGP(16:0/16:0); PG(16:0/16:0); Glycerone phosphate

Pathway: Cardiolipin Biosynthesis CL(14:1(11Z)/14:1(11Z)/16:0/22:1(9Z)) (PW009398)